# Purine metabolism - Acidovorax carolinensis P3
KEGG pathway acis00230
Organism: Acidovorax carolinensis P3 (Prokaryotes > Bacteria > Betaproteobacteria > Acidovorax)
Genes are placed on KEGG's reference pathway by orthology. The organism may not use every step.
Class: Metabolism > Nucleotide metabolism

[De novo purine biosynthesis, PRPP + glutamine => IMP (module M00048, complete in this genome)]
(1) 5-Phospho-alpha-D-ribose 1-diphosphate + L-Glutamine => 5-Phosphoribosylamine. 5-Phosphoribosylamine + Diphosphate + L-Glutamate <=> L-Glutamine + 5-Phospho-alpha-D-ribose 1-diphosphate + H2O (R01072, EC 2.4.2.14). Catalysed by amidophosphoribosyltransferase: CBP35_06675.
(2) 5-Phosphoribosylamine => 5'-Phosphoribosylglycinamide. ATP + 5-Phosphoribosylamine + Glycine <=> ADP + Orthophosphate + 5'-Phosphoribosylglycinamide (R04144, EC 6.3.4.13). Catalysed by phosphoribosylamine---glycine ligase: CBP35_09970.
(3) 5'-Phosphoribosylglycinamide => 5'-Phosphoribosyl-N-formylglycinamide. 10-Formyltetrahydrofolate + 5'-Phosphoribosylglycinamide <=> Tetrahydrofolate + 5'-Phosphoribosyl-N-formylglycinamide (R04325, EC 2.1.2.2). Catalysed by phosphoribosylglycinamide formyltransferase 1: CBP35_04130.
(4) 5'-Phosphoribosyl-N-formylglycinamide => 2-(Formamido)-N1-(5'-phosphoribosyl)acetamidine. ATP + 5'-Phosphoribosyl-N-formylglycinamide + L-Glutamine + H2O <=> ADP + Orthophosphate + 2-(Formamido)-N1-(5'-phosphoribosyl)acetamidine + L-Glutamate (R04463, EC 6.3.5.3). Catalysed by phosphoribosylformylglycinamidine synthase: CBP35_07950.
(5) 2-(Formamido)-N1-(5'-phosphoribosyl)acetamidine => Aminoimidazole ribotide. ATP + 2-(Formamido)-N1-(5'-phosphoribosyl)acetamidine <=> ADP + Orthophosphate + Aminoimidazole ribotide (R04208, EC 6.3.3.1). Catalysed by phosphoribosylformylglycinamidine cyclo-ligase: CBP35_13630.
(6) Aminoimidazole ribotide => 5-Carboxyamino-1-(5-phospho-D-ribosyl)imidazole. ATP + Aminoimidazole ribotide + HCO3- <=> ADP + Orthophosphate + 5-Carboxyamino-1-(5-phospho-D-ribosyl)imidazole (R07404, EC 6.3.4.18). Catalysed by 5-(carboxyamino)imidazole ribonucleotide synthase: CBP35_00955.
(7) 5-Carboxyamino-1-(5-phospho-D-ribosyl)imidazole <=> 1-(5-Phospho-D-ribosyl)-5-amino-4-imidazolecarboxylate (R07405, EC 5.4.99.18). Catalysed by 5-(carboxyamino)imidazole ribonucleotide mutase: CBP35_00960.
(8) 1-(5-Phospho-D-ribosyl)-5-amino-4-imidazolecarboxylate <=> 1-(5'-Phosphoribosyl)-5-amino-4-(N-succinocarboxamide)-imidazole. ATP + 1-(5-Phospho-D-ribosyl)-5-amino-4-imidazolecarboxylate + L-Aspartate <=> ADP + Orthophosphate + 1-(5'-Phosphoribosyl)-5-amino-4-(N-succinocarboxamide)-imidazole (R04591, EC 6.3.2.6). Catalysed by phosphoribosylaminoimidazole-succinocarboxamide synthase: CBP35_00970.
(9) 1-(5'-Phosphoribosyl)-5-amino-4-(N-succinocarboxamide)-imidazole <=> 1-(5'-Phosphoribosyl)-5-amino-4-imidazolecarboxamide. 1-(5'-Phosphoribosyl)-5-amino-4-(N-succinocarboxamide)-imidazole <=> Fumarate + 1-(5'-Phosphoribosyl)-5-amino-4-imidazolecarboxamide (R04559, EC 4.3.2.2). Catalysed by adenylosuccinate lyase: CBP35_00270.
(10) 1-(5'-Phosphoribosyl)-5-amino-4-imidazolecarboxamide => 1-(5'-Phosphoribosyl)-5-formamido-4-imidazolecarboxamide. 10-Formyltetrahydrofolate + 1-(5'-Phosphoribosyl)-5-amino-4-imidazolecarboxamide <=> Tetrahydrofolate + 1-(5'-Phosphoribosyl)-5-formamido-4-imidazolecarboxamide (R04560, EC 2.1.2.3). Catalysed by phosphoribosylaminoimidazolecarboxamide formyltransferase / IMP cyclohydrolase: CBP35_14815.
(11) 1-(5'-Phosphoribosyl)-5-formamido-4-imidazolecarboxamide <=> IMP. IMP + H2O <=> 1-(5'-Phosphoribosyl)-5-formamido-4-imidazolecarboxamide (R01127, EC 3.5.4.10). Catalysed by phosphoribosylaminoimidazolecarboxamide formyltransferase / IMP cyclohydrolase: CBP35_14815.

[Guanine ribonucleotide biosynthesis, IMP => GDP,GTP (module M00050, complete in this genome)]
(1) IMP => Xanthosine 5'-phosphate. IMP + NAD+ + H2O <=> Xanthosine 5'-phosphate + NADH + H+ (R01130, EC 1.1.1.205). Catalysed by IMP dehydrogenase: CBP35_07225.
(2) Xanthosine 5'-phosphate => GMP. ATP + Xanthosine 5'-phosphate + Ammonia <=> AMP + Diphosphate + GMP (R01230, EC 6.3.5.2). Catalysed by GMP synthase (glutamine-hydrolysing): CBP35_07230. Alternatively: ATP + Xanthosine 5'-phosphate + L-Glutamine + H2O <=> AMP + Diphosphate + GMP + L-Glutamate (R01231, EC 6.3.5.2). Catalysed by GMP synthase (glutamine-hydrolysing): CBP35_07230.
(3) GMP <=> GDP. ATP + GMP <=> ADP + GDP (R00332, EC 2.7.4.8). Catalysed by guanylate kinase: CBP35_03865.
(4) GDP <=> GTP. ATP + GDP <=> ADP + GTP (R00330, EC 2.7.4.6). Catalysed by nucleoside-diphosphate kinase: CBP35_05605.

[Adenine ribonucleotide biosynthesis, IMP => ADP,ATP (module M00049, complete in this genome)]
(1) IMP => N6-(1,2-Dicarboxyethyl)-AMP. GTP + IMP + L-Aspartate <=> GDP + Orthophosphate + N6-(1,2-Dicarboxyethyl)-AMP (R01135, EC 6.3.4.4). Catalysed by adenylosuccinate synthase: CBP35_05680.
(2) N6-(1,2-Dicarboxyethyl)-AMP => AMP. N6-(1,2-Dicarboxyethyl)-AMP <=> Fumarate + AMP (R01083, EC 4.3.2.2). Catalysed by adenylosuccinate lyase: CBP35_00270.
(3) AMP <=> ADP. ATP + AMP <=> 2 ADP (R00127, EC 2.7.4.3). Catalysed by adenylate kinase: CBP35_09855.
(4) ADP <=> ATP. ATP + NDP <=> ADP + Nucleoside triphosphate (R00331, EC 2.7.4.6). Catalysed by nucleoside-diphosphate kinase: CBP35_05605.

[Deoxyribonucleotide biosynthesis, ADP/GDP/CDP/UDP => dATP/dGTP/dCTP/dUTP (module M00053, complete in this genome)]
(1) ADP => dADP. dADP + Thioredoxin disulfide + H2O <=> Thioredoxin + ADP (R02017, EC 1.17.4.1). Catalysed by ribonucleoside-diphosphate reductase alpha chain: CBP35_14940, CBP35_16705; ribonucleoside-diphosphate reductase beta chain: CBP35_14945.
(2) dADP <=> dATP. ATP + dADP <=> ADP + dATP (R01137, EC 2.7.4.6). Catalysed by nucleoside-diphosphate kinase: CBP35_05605.
(3) New starting compound: GDP => dGDP. dGDP + Thioredoxin disulfide + H2O <=> GDP + Thioredoxin (R02019, EC 1.17.4.1). Catalysed by ribonucleoside-diphosphate reductase alpha chain: CBP35_14940, CBP35_16705; ribonucleoside-diphosphate reductase beta chain: CBP35_14945.
(4) dGDP <=> dGTP. ATP + dGDP <=> ADP + dGTP (R01857, EC 2.7.4.6). Catalysed by nucleoside-diphosphate kinase: CBP35_05605.
(5) New starting compound: CDP => dCDP. dCDP + Thioredoxin disulfide + H2O <=> Thioredoxin + CDP (R02024, EC 1.17.4.1). Catalysed by ribonucleoside-diphosphate reductase alpha chain: CBP35_14940, CBP35_16705; ribonucleoside-diphosphate reductase beta chain: CBP35_14945.
(6) dCDP => dCTP. ATP + dCDP <=> ADP + dCTP (R02326, EC 2.7.4.6). Catalysed by nucleoside-diphosphate kinase: CBP35_05605.
(7) New starting compound: UDP => dUDP. dUDP + Thioredoxin disulfide + H2O <=> Thioredoxin + UDP (R02018, EC 1.17.4.1). Catalysed by ribonucleoside-diphosphate reductase alpha chain: CBP35_14940, CBP35_16705; ribonucleoside-diphosphate reductase beta chain: CBP35_14945.
(8) dUDP => dUTP. ATP + dUDP <=> ADP + dUTP (R02331, EC 2.7.4.6). Catalysed by nucleoside-diphosphate kinase: CBP35_05605.

[Adenine ribonucleotide degradation, AMP => Urate (module M00958, partly present)]
(1) AMP => IMP. Reaction R00181. No gene is listed for this step.
(2) IMP => Inosine. IMP + H2O <=> Inosine + Orthophosphate (R01126, EC 3.1.3.5). Catalysed by 5'-nucleotidase: CBP35_05835, CBP35_15125; 5'-nucleotidase / UDP-sugar diphosphatase: CBP35_00560.
(3) From the substrate of step 1: AMP => Adenosine. AMP + H2O <=> Adenosine + Orthophosphate (R00183, EC 3.1.3.5). Catalysed by 5'-nucleotidase: CBP35_05835, CBP35_15125; 5'-nucleotidase / UDP-sugar diphosphatase: CBP35_00560.
(4) Adenosine => Inosine. Adenosine + H2O <=> Inosine + Ammonia (R01560, EC 3.5.4.4). Catalysed by purine-nucleoside/S-methyl-5'-thioadenosine phosphorylase / adenosine deaminase: CBP35_09645.
(5) Inosine <=> Hypoxanthine. Inosine + Orthophosphate <=> Hypoxanthine + alpha-D-Ribose 1-phosphate (R01863, EC 2.4.2.1). Catalysed by purine-nucleoside/S-methyl-5'-thioadenosine phosphorylase / adenosine deaminase: CBP35_09645; purine/pyrimidine-nucleoside phosphorylase: CBP35_06645.
(6) Hypoxanthine => Xanthine. Reaction R01768 or R01769. No gene is listed for this step.
(7) Xanthine => Urate. Reaction R02103 or R02107. No gene is listed for this step.

[Guanine ribonucleotide degradation, GMP => Urate (module M00959, partly present)]
(1) GMP => Guanosine. GMP + H2O <=> Guanosine + Orthophosphate (R01227, EC 3.1.3.5). Catalysed by 5'-nucleotidase: CBP35_05835, CBP35_15125; 5'-nucleotidase / UDP-sugar diphosphatase: CBP35_00560.
(2) Guanosine <=> Guanine. Guanosine + Orthophosphate <=> Guanine + alpha-D-Ribose 1-phosphate (R02147, EC 2.4.2.1). Catalysed by purine-nucleoside/S-methyl-5'-thioadenosine phosphorylase / adenosine deaminase: CBP35_09645; purine/pyrimidine-nucleoside phosphorylase: CBP35_06645.
(3) Guanine => Xanthine. Guanine + H2O <=> Xanthine + Ammonia (R01676, EC 3.5.4.3). Catalysed by guanine deaminase: CBP35_13850.
(4) Xanthine => Urate. Reaction R02103 or R02107. No gene is listed for this step.

[Further reactions]
- Urate => 5-Hydroxyisourate. Urate + NADH + H+ + Oxygen <=> 5-Hydroxyisourate + NAD+ + H2O (R09514, EC 1.14.13.113). Catalysed by FAD-dependent urate hydroxylase: CBP35_01930.
- 5-Hydroxyisourate => 5-Hydroxy-2-oxo-4-ureido-2,5-dihydro-1H-imidazole-5-carboxylate. 5-Hydroxyisourate + H2O <=> 5-Hydroxy-2-oxo-4-ureido-2,5-dihydro-1H-imidazole-5-carboxylate (R06601, EC 3.5.2.17). Catalysed by 5-hydroxyisourate hydrolase: CBP35_13980.
- (S)-Allantoin <=> Allantoate. (S)-Allantoin + H2O <=> Allantoate (R02425, EC 3.5.2.5). Catalysed by allantoinase: CBP35_13985.
- D-Ribose 5-phosphate => 5-Phospho-alpha-D-ribose 1-diphosphate. ATP + D-Ribose 5-phosphate <=> AMP + 5-Phospho-alpha-D-ribose 1-diphosphate (R01049, EC 2.7.6.1). Catalysed by ribose-phosphate pyrophosphokinase: CBP35_03780, CBP35_09185, CBP35_11205.
- AMP => Adenine. AMP + H2O <=> Adenine + D-Ribose 5-phosphate (R00182, EC 3.2.2.4). Catalysed by AMP nucleosidase: CBP35_16340.
- Adenine => Hypoxanthine. Adenine + H2O <=> Hypoxanthine + Ammonia (R01244, EC 3.5.4.2). Catalysed by adenine deaminase: CBP35_13880.
- dAMP <=> dADP. ATP + dAMP <=> ADP + dADP (R01547, EC 2.7.4.3). Catalysed by adenylate kinase: CBP35_09855.
- dAMP <=> Deoxyadenosine. dAMP + H2O <=> Deoxyadenosine + Orthophosphate (R02088, EC 3.1.3.5, 3.1.3.89). Catalysed by 5'-nucleotidase: CBP35_05835, CBP35_15125; 5'-nucleotidase: CBP35_21230; 5'-nucleotidase / UDP-sugar diphosphatase: CBP35_00560.
- Adenosine <=> AMP. ATP + Adenosine <=> ADP + AMP (R00185, EC 2.7.1.20). Catalysed by adenosine kinase: CBP35_14955.
- Adenosine <=> Adenine. Adenosine + Orthophosphate <=> Adenine + alpha-D-Ribose 1-phosphate (R01561, EC 2.4.2.1). Catalysed by purine-nucleoside/S-methyl-5'-thioadenosine phosphorylase / adenosine deaminase: CBP35_09645; purine/pyrimidine-nucleoside phosphorylase: CBP35_06645.
- Xanthosine 5'-phosphate => Xanthosine. Xanthosine 5'-phosphate + H2O <=> Xanthosine + Orthophosphate (R02719, EC 3.1.3.5). Catalysed by 5'-nucleotidase: CBP35_05835, CBP35_15125; 5'-nucleotidase / UDP-sugar diphosphatase: CBP35_00560.
- Xanthosine <=> Xanthine. Xanthosine + Orthophosphate <=> Xanthine + alpha-D-Ribose 1-phosphate (R02297, EC 2.4.2.1). Catalysed by purine/pyrimidine-nucleoside phosphorylase: CBP35_06645.
- Urea => HCO3- + Ammonia. Urea + 2 H2O <=> HCO3- + 2 Ammonia (R13420, EC 3.5.1.5). Catalysed by urease subunit alpha: CBP35_14125; urease subunit beta: CBP35_14120; urease subunit gamma: CBP35_14110.
- P1,P4-Bis(5'-adenosyl)tetraphosphate => ADP. P1,P4-Bis(5'-adenosyl)tetraphosphate + H2O <=> 2 ADP (R00125, EC 3.6.1.41). Catalysed by bis(5'-nucleosyl)-tetraphosphatase (symmetrical): CBP35_13765.
- GMP => IMP. IMP + Ammonia + NADP+ <=> GMP + NADPH + H+ (R01134, EC 1.7.1.7). Catalysed by GMP reductase: CBP35_04310.
- dGTP => dGMP. dGTP + H2O <=> dGMP + Diphosphate (R01855, EC 3.6.1.-). Catalysed by XTP/dITP diphosphohydrolase: CBP35_03890.
- dGMP <=> Deoxyguanosine. dGMP + H2O <=> Deoxyguanosine + Orthophosphate (R01968, EC 3.1.3.5, 3.1.3.89). Catalysed by 5'-nucleotidase: CBP35_05835, CBP35_15125; 5'-nucleotidase: CBP35_21230; 5'-nucleotidase / UDP-sugar diphosphatase: CBP35_00560.
- dGMP <=> dGDP. ATP + dGMP <=> ADP + dGDP (R02090, EC 2.7.4.8). Catalysed by guanylate kinase: CBP35_03865.
- N6-Succino-2-amino-2'-deoxyadenylate => dZMP. N6-Succino-2-amino-2'-deoxyadenylate <=> dZMP + Fumarate (R12851, EC 4.3.2.2). Catalysed by adenylosuccinate lyase: CBP35_00270.
- dZMP => dZDP. dZMP + ATP <=> dZDP + ADP (R12852, EC 2.7.4.8). Catalysed by guanylate kinase: CBP35_03865.
- dZDP => dZTP. dZDP + ATP <=> dZTP + ADP (R12853, EC 2.7.4.6). Catalysed by nucleoside-diphosphate kinase: CBP35_05605.
- GTP => Guanosine 3'-diphosphate 5'-triphosphate. ATP + GTP <=> AMP + Guanosine 3'-diphosphate 5'-triphosphate (R00429, EC 2.7.6.5). Catalysed by GTP diphosphokinase / guanosine-3',5'-bis(diphosphate) 3'-diphosphatase: CBP35_03855.
- Guanosine 3'-diphosphate 5'-triphosphate <=> Guanosine 3',5'-bis(diphosphate). Guanosine 3'-diphosphate 5'-triphosphate + H2O <=> Guanosine 3',5'-bis(diphosphate) + Orthophosphate (R03409, EC 3.6.1.11, 3.6.1.40). Catalysed by exopolyphosphatase / guanosine-5'-triphosphate,3'-diphosphate pyrophosphatase: CBP35_06065.
- Guanosine 3',5'-bis(diphosphate) <=> GDP. Guanosine 3',5'-bis(diphosphate) + H2O <=> GDP + Diphosphate (R00336, EC 3.1.7.2). Catalysed by GTP diphosphokinase / guanosine-3',5'-bis(diphosphate) 3'-diphosphatase: CBP35_03855.
- IDP <=> ITP. ATP + IDP <=> ADP + ITP (R00722, EC 2.7.4.6). Catalysed by nucleoside-diphosphate kinase: CBP35_05605.
- ITP => IMP. ITP + H2O <=> IMP + Diphosphate (R00720, EC 3.6.1.66). Catalysed by XTP/dITP diphosphohydrolase: CBP35_03890.
- XTP => Xanthosine 5'-phosphate. XTP + H2O <=> Xanthosine 5'-phosphate + Diphosphate (R02720, EC 3.6.1.66). Catalysed by XTP/dITP diphosphohydrolase: CBP35_03890.
- dIDP <=> dITP. ATP + dIDP <=> ADP + dITP (R03530, EC 2.7.4.6). Catalysed by nucleoside-diphosphate kinase: CBP35_05605.
- dITP => 2'-Deoxyinosine 5'-phosphate. dITP + H2O <=> 2'-Deoxyinosine 5'-phosphate + Diphosphate (R03531, EC 3.6.1.66). Catalysed by XTP/dITP diphosphohydrolase: CBP35_03890.
- 2',3'-Cyclic AMP => 3'-AMP. 2',3'-Cyclic AMP + H2O <=> 3'-AMP (R03537, EC 3.1.4.16). Catalysed by 2',3'-cyclic-nucleotide 2'-phosphodiesterase / 3'-nucleotidase: CBP35_03970.
- 3'-AMP => Adenosine. 3'-AMP + H2O <=> Adenosine + Orthophosphate (R01562, EC 3.1.3.6). Catalysed by 2',3'-cyclic-nucleotide 2'-phosphodiesterase / 3'-nucleotidase: CBP35_03970.
- 2',3'-Cyclic GMP => Guanosine 3'-phosphate. 2',3'-Cyclic GMP + H2O <=> Guanosine 3'-phosphate (R05135, EC 3.1.4.16). Catalysed by 2',3'-cyclic-nucleotide 2'-phosphodiesterase / 3'-nucleotidase: CBP35_03970.
- Guanosine 3'-phosphate => Guanosine. Guanosine 3'-phosphate + H2O <=> Guanosine + Orthophosphate (R02148, EC 3.1.3.6). Catalysed by 2',3'-cyclic-nucleotide 2'-phosphodiesterase / 3'-nucleotidase: CBP35_03970.
- Sulfate => Adenylyl sulfate. ATP + Sulfate <=> Diphosphate + Adenylyl sulfate (R00529, EC 2.7.7.4). Catalysed by sulfate adenylyltransferase subunit 1: CBP35_07595; sulfate adenylyltransferase subunit 2: CBP35_07600.

[Modules complete in this genome]
- De novo purine biosynthesis, PRPP + glutamine => IMP (M00048)
- Adenine ribonucleotide biosynthesis, IMP => ADP,ATP (M00049)
- Guanine ribonucleotide biosynthesis, IMP => GDP,GTP (M00050)
- Deoxyribonucleotide biosynthesis, ADP/GDP/CDP/UDP => dATP/dGTP/dCTP/dUTP (M00053)
- PRPP biosynthesis, ribose-5P => PRPP (M00005)
